Lysine biosynthesis in Neisseria lactamica
Subsystem of 486.36 (emmamglass/PATHGENN), a genome-scale metabolic model of Neisseria lactamica. It holds 9 reactions and 15 genes.
The model file names no subsystems; reactions are grouped by the subsystem or pathway that their identifiers have in BiGG, VMH, KEGG or MetaCyc, so a group may be only a fragment of its pathway.
Gene identifiers with a prefix, such as ncz:NCTC10294_00048, appear to be sequence matches in KEGG and can belong to other species.

1. Succinyl-Coa:2,3,4,5-Tetrahydropyridine-2,6-Dicarboxylate N-Succinyltransferase (rxn03031_c), EC 2.3.1.117
   tetrahydrodipicolinate + H2O + Succinyl-CoA <=> N-Succinyl-L-2-amino-6-oxopimelate + CoA  (cytosol)
   Genes: ncz:NCTC10294_00048 or sper:EW093_11820

2. N-Succinyl-L-2,6-Diaminoheptanedioate:2-Oxoglutarate Amino-Transferase (rxn03087_c), EC 2.6.1.17
   N-Succinyl-L-2,6-diaminopimelate + 2-Oxoglutarate <=> L-Glutamate + N-Succinyl-L-2-amino-6-oxopimelate  (cytosol)
   Genes: nms:NMBM01240355_1305 or nla:NLA_13450 or nel:NELON_02730

3. N-Succinyl-LL-2,6-diaminoheptanedioate amidohydrolase (rxn01973_c), EC 3.5.1.18
   N-Succinyl-L-2,6-diaminopimelate + H2O <=> Succinate + LL-2,6-Diaminopimelate  (cytosol)
   Genes: nsi:A6J88_12945

4. DAPE (rxn27789_c), EC 5.1.1.7
   LL-2,6-Diaminopimelate <=> meso-2,6-Diaminopimelate  (cytosol)
   Genes: nla:NLA_14690

5. Udp-N-Acetylmuramoyl-L-Alanyl-D-Glutamate:(L)-Meso-2,6-Diaminoheptanedioate Gamma-Ligase (Adp-Forming) (rxn02011_c), EC 6.3.2.13
   ATP + meso-2,6-Diaminopimelate + UDP-N-acetylmuramoyl-L-alanyl-D-glutamate => UDP-N-acetylmuramoyl-L-alanyl-D-gamma-glutamyl-meso-2-6-diaminopimelate + ADP + Phosphate + H+  (cytosol)
   Genes: nla:NLA_4640 or smur:BWP33_05770

6. UDP-N-acetylmuramoyl-L-alanyl-D-glutamyl-meso-2,6-diaminopimeloyl-D-alanyl-D-alanine synthetase (rxn13914_c), EC 6.3.2.10, 6.3.2.15
   ATP + Ala-Ala + UDP-N-acetylmuramoyl-L-alanyl-D-gamma-glutamyl-meso-2-6-diaminopimelate <=> ADP + Phosphate + H+ + UDP-N-acetylmuramoyl-L-alanyl-D-glutamyl-6-carboxy-L-lysyl-D-alanyl- D-alanine  (cytosol)
   Genes: hmo:HM1_1592 or nla:NLA_4660 or net:Neut_0908 or halk:CUU95_12670

7. DAP-decarboxylase (rxn27788_c), EC 4.1.1.20
   H+ + meso-2,6-Diaminopimelate => L-Lysine + CO2  (cytosol)
   Genes: ngo:NGO2098

8. (S)-2,3,4,5-tetrahydropyridine-2,6-dicarboxylate:NAD(P)+ oxidoreductase (rxn27816_c), EC 1.3.1.26
   NAD + tetrahydrodipicolinate <=> Dihydrodipicolinate + NADH + H+  (cytosol)
   Genes: nmi:NMO_1837

9. (S)-2,3,4,5-tetrahydropyridine-2,6-dicarboxylate:NAD(P)+ oxidoreductase (rxn27815_c), EC 1.3.1.26
   NADP + tetrahydrodipicolinate <=> NADPH + H+ + Dihydrodipicolinate  (cytosol)
   Genes: nmi:NMO_1837